A KEGG organism pathway
Organism: Simonsiella muelleri (Prokaryotes > Bacteria > Betaproteobacteria > Simonsiella) (part 5 of 5)
The steps and any description are KEGG's general ones. This genome's genes are matched to them by orthology.

[Further reactions]
- 2-Polyprenyl-6-methoxy-1,4-benzoquinone <=> 2-Polyprenyl-3-methyl-6-methoxy-1,4-benzoquinone. 2-Polyprenyl-6-methoxy-1,4-benzoquinone + S-Adenosyl-L-methionine <=> 2-Polyprenyl-3-methyl-6-methoxy-1,4-benzoquinone + S-Adenosyl-L-homocysteine (R08774). Catalysed by demethylmenaquinone methyltransferase / 2-methoxy-6-polyprenyl-1,4-benzoquinol methylase: BWP33_01720.
- meso-2,6-Diaminoheptanedioate <=> UDP-N-acetylmuramoyl-L-alanyl-gamma-D-glutamyl-meso-2,6-diaminopimelate. ATP + UDP-N-acetylmuramoyl-L-alanyl-D-glutamate + meso-2,6-Diaminoheptanedioate <=> ADP + Orthophosphate + UDP-N-acetylmuramoyl-L-alanyl-gamma-D-glutamyl-meso-2,6-diaminopimelate (R02788, EC 6.3.2.13). Catalysed by UDP-N-acetylmuramoyl-L-alanyl-D-glutamate--2,6-diaminopimelate ligase: BWP33_05770.
- UDP-N-acetylmuramoyl-L-alanyl-gamma-D-glutamyl-meso-2,6-diaminopimelate <=> UDP-N-acetylmuramoyl-L-alanyl-D-glutamyl-6-carboxy-L-lysyl-D-alanyl-D-alanine. ATP + UDP-N-acetylmuramoyl-L-alanyl-gamma-D-glutamyl-meso-2,6-diaminopimelate + D-Alanyl-D-alanine <=> ADP + Orthophosphate + UDP-N-acetylmuramoyl-L-alanyl-D-glutamyl-6-carboxy-L-lysyl-D-alanyl-D-alanine (R04617, EC 6.3.2.10). Catalysed by UDP-N-acetylmuramoyl-tripeptide--D-alanyl-D-alanine ligase: BWP33_05750.
- Undecaprenyl-diphospho-N-acetylmuramoyl-L-alanyl-D-glutamyl-meso-2,6-diaminopimeloyl-D-alanyl-D-alanine <=> Undecaprenyl-diphospho-N-acetylmuramoyl-(N-acetylglucosamine)-L-alanyl-D-glutamyl-meso-2,6-diaminopimeloyl-D-alanyl-D-alanine. Undecaprenyl-diphospho-N-acetylmuramoyl-L-alanyl-D-glutamyl-meso-2,6-diaminopimeloyl-D-alanyl-D-alanine + UDP-N-acetyl-alpha-D-glucosamine <=> Undecaprenyl-diphospho-N-acetylmuramoyl-(N-acetylglucosamine)-L-alanyl-D-glutamyl-meso-2,6-diaminopimeloyl-D-alanyl-D-alanine + UDP (R05032, EC 2.4.1.227). Catalysed by UDP-N-acetylglucosamine--N-acetylmuramyl-(pentapeptide) pyrophosphoryl-undecaprenol N-acetylglucosamine transferase: BWP33_05580.
- D-Glucuronolactone <=> D-Glucarate. D-Glucuronolactone + NAD+ + 2 H2O <=> D-Glucarate + NADH + H+ (R02957, EC 1.2.1.3). Catalysed by aldehyde dehydrogenase (NAD+): BWP33_08135.
- O-Succinyl-L-homoserine <=> L-Homocysteine. O-Succinyl-L-homoserine + Hydrogen sulfide <=> L-Homocysteine + Succinate (R01288, EC 2.5.1.-). Catalysed by O-succinylhomoserine sulfhydrylase: BWP33_09285.
- Indole-3-acetaldehyde <=> Indole-3-acetate. Indole-3-acetaldehyde + NAD+ + H2O <=> Indole-3-acetate + NADH + H+ (R02678, EC 1.2.1.3). Catalysed by aldehyde dehydrogenase (NAD+): BWP33_08135.
- 3-Hydroxyanthranilate <=> Cinnavalininate. 2 3-Hydroxyanthranilate + 4 Oxygen <=> Cinnavalininate + 2 Superoxide + 2 Hydrogen peroxide + 2 H+ (R02670, EC 1.11.1.6). Catalysed by catalase: BWP33_04835.
- Nicotinate D-ribonucleotide <=> Nicotinate. Nicotinate D-ribonucleotide + Diphosphate + ADP + Orthophosphate <=> Nicotinate + 5-Phospho-alpha-D-ribose 1-diphosphate + ATP + H2O + H+ (R01724, EC 6.3.4.21). Catalysed by nicotinate phosphoribosyltransferase: BWP33_09895.
- Nicotinate <=> Nicotinamide. Nicotinamide + H2O <=> Nicotinate + Ammonia (R01268, EC 3.5.1.19). Catalysed by nicotinamidase/pyrazinamidase: BWP33_11115.
- Nicotinate D-ribonucleotide <=> Nicotinate D-ribonucleoside. Nicotinate D-ribonucleotide + H2O <=> Nicotinate D-ribonucleoside + Orthophosphate (R03346, EC 3.1.3.5). Catalysed by 5'/3'-nucleotidase: BWP33_07995.
- Nicotinate D-ribonucleoside <=> Nicotinate. Nicotinate D-ribonucleoside + Orthophosphate <=> Nicotinate + alpha-D-Ribose 1-phosphate + H+ (R02295, EC 2.4.2.1). Catalysed by purine-nucleoside phosphorylase: BWP33_02300.
- NAD+ <=> NADP+. ATP + NAD+ <=> ADP + NADP+ (R00104, EC 2.7.1.23). Catalysed by NAD+ kinase: BWP33_10520.
- dGDP <=> dGTP. dGTP + Pyruvate <=> dGDP + Phosphoenolpyruvate (R01858, EC 2.7.1.40). Catalysed by pyruvate kinase: BWP33_09275.
- dGDP <=> dGMP. ATP + dGMP <=> ADP + dGDP (R02090, EC 2.7.4.8). Catalysed by guanylate kinase: BWP33_04910.
- dCDP <=> dCMP. ATP + dCMP <=> ADP + dCDP (R01665, EC 2.7.4.25). Catalysed by CMP/dCMP kinase: BWP33_02070.
- L-Alanine <=> D-Alanine (R00401, EC 5.1.1.1). Catalysed by alanine racemase: BWP33_04100.
- Indole <=> L-Tryptophan. L-Serine + Indole <=> L-Tryptophan + H2O (R00674, EC 4.2.1.20). Catalysed by tryptophan synthase alpha chain: BWP33_01245; tryptophan synthase beta chain: BWP33_08595.
- Pyridoxal phosphate <=> Pyridoxamine phosphate. Pyridoxamine phosphate + H2O + Oxygen <=> Pyridoxal phosphate + Ammonia + Hydrogen peroxide (R00277, EC 1.4.3.5). Catalysed by pyridoxamine 5'-phosphate oxidase: BWP33_04140.
- O-Phospho-L-serine <=> L-Cysteine. O-Phospho-L-serine + Hydrogen sulfide <=> L-Cysteine + Orthophosphate (R07274, EC 2.5.1.47). Catalysed by cysteine synthase: BWP33_10145.
- dTTP <=> dTMP. dTTP + H2O <=> dTMP + Diphosphate (R11323, EC 3.6.1.-). Catalysed by nucleoside triphosphate pyrophosphatase: BWP33_03520.
- Thymidine <=> dTMP. dTMP + H2O <=> Thymidine + Orthophosphate (R01569, EC 3.1.3.5). Catalysed by 5'/3'-nucleotidase: BWP33_07995.
- Biotin <=> Biotinyl-5'-AMP. ATP + Biotin <=> Diphosphate + Biotinyl-5'-AMP (R01074, EC 6.3.4.15). Catalysed by biotin---[acetyl-CoA-carboxylase] ligase / type III pantothenate kinase: BWP33_05190.
- Biotinyl-5'-AMP <=> Holo-[carboxylase]. Biotinyl-5'-AMP + Apo-[carboxylase] <=> AMP + Holo-[carboxylase] (R05145, EC 6.3.4.15). Catalysed by biotin---[acetyl-CoA-carboxylase] ligase / type III pantothenate kinase: BWP33_05190.
- HCO3- <=> CO2. HCO3- + H+ <=> CO2 + H2O (R10092, EC 4.2.1.1). Catalysed by carbonic anhydrase: BWP33_04770.
- Maltose <=> D-Glucose. Maltose + Orthophosphate <=> D-Glucose + beta-D-Glucose 1-phosphate (R01555, EC 2.4.1.8). Catalysed by maltose phosphorylase: BWP33_08945, BWP33_09200.
- Tetrahydrobiopterin <=> 7,8-Dihydrobiopterin. Tetrahydrobiopterin + NADP+ <=> 7,8-Dihydrobiopterin + NADPH + H+ (R11765, EC 1.5.1.3). Catalysed by dihydrofolate reductase: BWP33_04920.
- L-2,4-Diaminobutanoate <=> 1,3-Diaminopropane. L-2,4-Diaminobutanoate <=> 1,3-Diaminopropane + CO2 (R07650, EC 4.1.1.86). Catalysed by L-2,4-diaminobutyrate decarboxylase: BWP33_01070.
- Reduced FMN <=> Prenylated FMNH2. Dimethylallyl phosphate + Reduced FMN <=> Prenylated FMNH2 + Orthophosphate (R11225, EC 2.5.1.129). Catalysed by flavin prenyltransferase: BWP33_05550.
- S-(Hydroxymethyl)glutathione <=> S-Formylglutathione. S-(Hydroxymethyl)glutathione + NAD+ <=> S-Formylglutathione + NADH + H+ (R06983, EC 1.1.1.284). Catalysed by S-(hydroxymethyl)glutathione dehydrogenase / alcohol dehydrogenase: BWP33_09915.
- S-Formylglutathione <=> Formate. S-Formylglutathione + H2O <=> Formate + Glutathione (R00527, EC 3.1.2.12). Catalysed by S-formylglutathione hydrolase: BWP33_09910.
- Molybdoenzyme molybdenum cofactor <=> Guanylyl molybdenum cofactor. Molybdoenzyme molybdenum cofactor + GTP <=> Guanylyl molybdenum cofactor + Diphosphate (R11581, EC 2.7.7.77). Catalysed by molybdenum cofactor guanylyltransferase: BWP33_06955.
- Propanoate <=> Propanoyl phosphate. ATP + Propanoate <=> ADP + Propanoyl phosphate (R01353, EC 2.7.2.1). Catalysed by acetate kinase: BWP33_09210.
- myo-Inositol 4-phosphate <=> myo-Inositol. myo-Inositol 4-phosphate + H2O <=> myo-Inositol + Orthophosphate (R01186, EC 3.1.3.25). Catalysed by myo-inositol-1(or 4)-monophosphatase: BWP33_02210, BWP33_07170.
- Glycerone <=> Glycerol. Glycerol + NAD+ <=> Glycerone + NADH + H+ (R01034, EC 1.1.1.6). Catalysed by glycerol dehydrogenase: BWP33_11910.
- 4-Aminobutyraldehyde <=> 4-Aminobutanoate. 4-Aminobutyraldehyde + NADP+ + H2O <=> 4-Aminobutanoate + NADPH + H+ (R01986, EC 1.2.1.3). Catalysed by aldehyde dehydrogenase (NAD+): BWP33_08135.
- 4-Aminobutyraldehyde <=> 4-Aminobutanoate. 4-Aminobutyraldehyde + NAD+ + H2O <=> 4-Aminobutanoate + NADH + H+ (R02549, EC 1.2.1.3). Catalysed by aldehyde dehydrogenase (NAD+): BWP33_08135.
- 3,4-Dihydroxymandelaldehyde <=> 3,4-Dihydroxyphenylethyleneglycol. 3,4-Dihydroxyphenylethyleneglycol + NAD+ <=> 3,4-Dihydroxymandelaldehyde + NADH + H+ (R04880, EC 1.1.1.1). Catalysed by S-(hydroxymethyl)glutathione dehydrogenase / alcohol dehydrogenase: BWP33_09915.
- L-Glutamate 5-semialdehyde <=> L-Glutamate. L-Glutamate 5-semialdehyde + NAD+ + H2O <=> L-Glutamate + NADH + H+ (R00245, EC 1.2.1.88). Catalysed by RHH-type transcriptional regulator, proline utilization regulon repressor / proline dehydrogenase / delta 1-pyrroline-5-carboxylate dehydrogenase: BWP33_04840, BWP33_06430.
- UDP-L-arabinose <=> UDP-L-arabinofuranose (R09009, EC 5.4.99.9). Catalysed by UDP-galactopyranose mutase: BWP33_01125.
- sn-Glycerol 3-phosphate <=> Glycerone phosphate. sn-Glycerol 3-phosphate + NAD+ <=> Glycerone phosphate + NADH + H+ (R00842, EC 1.1.1.94). Catalysed by glycerol-3-phosphate dehydrogenase (NAD(P)+): BWP33_00720.
- sn-Glycerol 3-phosphate <=> Glycerone phosphate. sn-Glycerol 3-phosphate + NADP+ <=> Glycerone phosphate + NADPH + H+ (R00844, EC 1.1.1.94). Catalysed by glycerol-3-phosphate dehydrogenase (NAD(P)+): BWP33_00720.
- sn-Glycerol 3-phosphate <=> Glycerol. ATP + Glycerol <=> ADP + sn-Glycerol 3-phosphate (R00847, EC 2.7.1.30). Catalysed by glycerol kinase: BWP33_05320.
- sn-Glycerol 3-phosphate <=> Glycerone phosphate. sn-Glycerol 3-phosphate + FAD <=> Glycerone phosphate + FADH2 (R00848, EC 1.1.5.3). Catalysed by glycerol-3-phosphate dehydrogenase: BWP33_05315.
- sn-Glycerol 3-phosphate <=> 1-Acyl-sn-glycerol 3-phosphate. Acyl phosphate + sn-Glycerol 3-phosphate <=> 1-Acyl-sn-glycerol 3-phosphate + Orthophosphate (R12241, EC 2.3.1.275). Catalysed by acyl phosphate:glycerol-3-phosphate acyltransferase: BWP33_06730.
- 1-Organyl-2-lyso-sn-glycero-3-phosphocholine <=> 1-Radyl-2-acyl-sn-glycero-3-phosphocholine. 1-Radyl-2-acyl-sn-glycero-3-phosphocholine + H2O <=> 1-Organyl-2-lyso-sn-glycero-3-phosphocholine + Carboxylate (R07387, EC 3.1.1.4). Catalysed by phospholipase A1/A2: BWP33_09920.
- 1,2-Diacyl-sn-glycerol <=> Phosphatidate. ATP + 1,2-Diacyl-sn-glycerol <=> ADP + Phosphatidate (R02240, EC 2.7.1.107). Catalysed by diacylglycerol kinase (ATP): BWP33_07035.
- CDP-diacylglycerol <=> Phosphatidylglycerophosphate. CDP-diacylglycerol + sn-Glycerol 3-phosphate <=> CMP + Phosphatidylglycerophosphate (R01801, EC 2.7.8.5). Catalysed by CDP-diacylglycerol---glycerol-3-phosphate 3-phosphatidyltransferase: BWP33_00480.
- Phosphatidylglycerophosphate <=> Phosphatidylglycerol. Phosphatidylglycerophosphate + H2O <=> Phosphatidylglycerol + Orthophosphate (R02029, EC 3.1.3.27). Catalysed by phosphatidylglycerophosphatase A: BWP33_02505; phosphatidylglycerophosphatase B: BWP33_05830.
- Cardiolipin <=> Phosphatidylglycerol. Phosphatidylglycerol + Phosphatidylethanolamine <=> Cardiolipin + Ethanolamine (R11062, EC 2.7.8.-). Catalysed by cardiolipin synthase C: BWP33_08090.
- D-Glucose 6-phosphate <=> D-Glucose. ATP + D-Glucose <=> ADP + D-Glucose 6-phosphate (R00299, EC 2.7.1.2). Catalysed by glucokinase: BWP33_11855.
- D-Glucose 6-phosphate <=> D-Fructose 6-phosphate (R00771, EC 5.3.1.9). Catalysed by glucose-6-phosphate isomerase: BWP33_11890.
- Cys-Gly <=> Glycine + L-Cysteine. Cys-Gly + H2O <=> L-Cysteine + Glycine (R00899, EC 3.4.11.1, 3.4.11.2). Catalysed by leucyl aminopeptidase: BWP33_00750; aminopeptidase N: BWP33_10980.
- R-S-Cysteinylglycine <=> S-Substituted L-cysteine. R-S-Cysteinylglycine + H2O <=> S-Substituted L-cysteine + Glycine (R04951, EC 3.4.11.1, 3.4.11.2). Catalysed by leucyl aminopeptidase: BWP33_00750; aminopeptidase N: BWP33_10980.
- Glutathione disulfide <=> Glutathione. Hydrogen peroxide + 2 Glutathione <=> Glutathione disulfide + 2 H2O (R00274, EC 1.11.1.9). Catalysed by glutathione peroxidase: BWP33_04535.
- Glutathione disulfide <=> Glutathione. 2 Glutathione + ROOH <=> Glutathione disulfide + H2O + ROH (R12578, EC 1.11.1.27). Catalysed by glutathione-dependent peroxiredoxin: BWP33_00710.
- Nitroalkane <=> Nitrite. Ethylnitronate + Oxygen + Reduced FMN <=> Acetaldehyde + Nitrite + FMN + H2O (R00025, EC 1.13.12.16). Catalysed by nitronate monooxygenase: BWP33_09685, BWP33_10935.
- L-Asparagine <=> L-Aspartate. L-Asparagine + H2O <=> L-Aspartate + Ammonia (R00485, EC 3.5.1.1). Catalysed by L-asparaginase: BWP33_06545.
- ITP <=> IMP. ITP + H2O <=> IMP + Diphosphate (R00720, EC 3.6.1.66). Catalysed by XTP/dITP diphosphohydrolase: BWP33_07895.
- ITP <=> IDP. ATP + IDP <=> ADP + ITP (R00722, EC 2.7.4.6). Catalysed by nucleoside-diphosphate kinase: BWP33_08035.
- Ethanol <=> Acetaldehyde. Ethanol + NAD+ <=> Acetaldehyde + NADH + H+ (R00754, EC 1.1.1.1). Catalysed by S-(hydroxymethyl)glutathione dehydrogenase / alcohol dehydrogenase: BWP33_09915.
- ADP-ribose <=> D-Ribose 5-phosphate. ADP-ribose + H2O <=> AMP + D-Ribose 5-phosphate (R01054, EC 3.6.1.13, 3.6.1.-). Catalysed by ADP-ribose diphosphatase: BWP33_00865; ADP compounds hydrolase: BWP33_11860.
- Acyl-[acyl-carrier protein] <=> trans-2,3-Dehydroacyl-[acyl-carrier protein]. Acyl-[acyl-carrier protein] + NADP+ <=> trans-2,3-Dehydroacyl-[acyl-carrier protein] + NADPH + H+ (R01404, EC 1.3.1.10). Catalysed by enoyl-[acyl-carrier protein] reductase I: BWP33_10455.
- 2-Amino-2-deoxy-D-gluconate <=> 2-Dehydro-3-deoxy-D-gluconate. 2-Amino-2-deoxy-D-gluconate <=> 2-Dehydro-3-deoxy-D-gluconate + Ammonia (R01544, EC 4.3.1.9). Catalysed by glucosaminate ammonia-lyase: BWP33_08650.
- Deoxycytidine <=> dCMP. dCMP + H2O <=> Deoxycytidine + Orthophosphate (R01664, EC 3.1.3.5). Catalysed by 5'/3'-nucleotidase: BWP33_07995.
- Pyridoxal <=> Pyridoxamine. Pyridoxamine + H2O + Oxygen <=> Pyridoxal + Ammonia + Hydrogen peroxide (R01710, EC 1.4.3.5). Catalysed by pyridoxamine 5'-phosphate oxidase: BWP33_04140.
- Pyridoxal <=> Pyridoxine. Pyridoxine + Oxygen <=> Pyridoxal + Hydrogen peroxide (R01711, EC 1.4.3.5). Catalysed by pyridoxamine 5'-phosphate oxidase: BWP33_04140.
- (R)-S-Lactoylglutathione <=> (R)-Lactate. (R)-S-Lactoylglutathione + H2O <=> Glutathione + (R)-Lactate (R01736, EC 3.1.2.6). Catalysed by hydroxyacylglutathione hydrolase: BWP33_05090.
- O-Acetyl-L-homoserine <=> L-Homoserine. Acetyl-CoA + L-Homoserine <=> CoA + O-Acetyl-L-homoserine (R01776, EC 2.3.1.31). Catalysed by homoserine O-acetyltransferase/O-succinyltransferase: BWP33_09215.
- Imidazole-4-acetaldehyde <=> Imidazole-4-acetate. Imidazole-4-acetaldehyde + NAD+ + H2O <=> Imidazole-4-acetate + NADH + H+ (R04065, EC 1.2.1.3). Catalysed by aldehyde dehydrogenase (NAD+): BWP33_08135.
- (S)-Lactaldehyde <=> Methylglyoxal. (S)-Lactaldehyde + NAD+ <=> Methylglyoxal + NADH + H+ (R10715, EC 1.1.1.6). Catalysed by glycerol dehydrogenase: BWP33_11910.
- Arachidonate <=> Phosphatidylcholine. Phosphatidylcholine + H2O <=> 1-Acyl-sn-glycero-3-phosphocholine + Arachidonate (R01317, EC 3.1.1.4). Catalysed by phospholipase A1/A2: BWP33_09920.
- Nicotinamide-beta-riboside <=> Nicotinamide. Nicotinamide-beta-riboside + Orthophosphate <=> Nicotinamide + alpha-D-Ribose 1-phosphate (R02294, EC 2.4.2.1). Catalysed by purine-nucleoside phosphorylase: BWP33_02300.
- Nicotinamide-beta-riboside <=> Nicotinamide D-ribonucleotide. Nicotinamide D-ribonucleotide + H2O <=> Nicotinamide-beta-riboside + Orthophosphate (R02323, EC 3.1.3.5). Catalysed by 5'/3'-nucleotidase: BWP33_07995.
- Nicotinamide D-ribonucleotide <=> NAD+. ATP + Nicotinamide D-ribonucleotide <=> Diphosphate + NAD+ (R00137, EC 2.7.7.18). Catalysed by nicotinate-nucleotide adenylyltransferase: BWP33_04775.
- Nicotinamide D-ribonucleotide <=> Nicotinate D-ribonucleotide. Nicotinamide D-ribonucleotide + H2O <=> Nicotinate D-ribonucleotide + Ammonia (R02322, EC 3.5.1.42). Catalysed by nicotinamide-nucleotide amidase: BWP33_07130.
- Deoxyuridine <=> dUMP. dUMP + H2O <=> Deoxyuridine + Orthophosphate (R02102, EC 3.1.3.5). Catalysed by 5'/3'-nucleotidase: BWP33_07995.
- Deoxyuridine <=> Uracil. Deoxyuridine + Orthophosphate <=> Uracil + 2-Deoxy-D-ribose 1-phosphate (R02484, EC 2.4.2.1). Catalysed by purine-nucleoside phosphorylase: BWP33_02300.
- (R)-S-Lactoylglutathione <=> Methylglyoxal. (R)-S-Lactoylglutathione <=> Glutathione + Methylglyoxal (R02530, EC 4.4.1.5). Catalysed by lactoylglutathione lyase: BWP33_00450.
- beta-D-Fructose 6-phosphate <=> alpha-D-Glucose 6-phosphate. alpha-D-Glucose 6-phosphate <=> beta-D-Fructose 6-phosphate (R02740, EC 5.3.1.9). Catalysed by glucose-6-phosphate isomerase: BWP33_11890.
- 3-Oxoacyl-[acyl-carrier protein] <=> (3R)-3-Hydroxyacyl-[acyl-carrier protein]. (3R)-3-Hydroxyacyl-[acyl-carrier protein] + NADP+ <=> 3-Oxoacyl-[acyl-carrier protein] + NADPH + H+ (R02767, EC 1.1.1.100). Catalysed by 3-oxoacyl-[acyl-carrier protein] reductase: fabG, BWP33_09950.
- (3R)-3-Hydroxyacyl-[acyl-carrier protein] <=> trans-2,3-Dehydroacyl-[acyl-carrier protein]. (3R)-3-Hydroxyacyl-[acyl-carrier protein] <=> trans-2,3-Dehydroacyl-[acyl-carrier protein] + H2O (R10208, EC 4.2.1.59). Catalysed by 3-hydroxyacyl-[acyl-carrier-protein] dehydratase: BWP33_02800.
- UDP-N-acetylmuramoyl-L-alanine <=> UDP-N-acetylmuramoyl-L-alanyl-D-glutamate. ATP + UDP-N-acetylmuramoyl-L-alanine + D-Glutamate <=> ADP + Orthophosphate + UDP-N-acetylmuramoyl-L-alanyl-D-glutamate (R02783, EC 6.3.2.9). Catalysed by UDP-N-acetylmuramoylalanine--D-glutamate ligase: BWP33_02435.
- UDP-N-acetylmuramoyl-L-alanyl-gamma-D-glutamyl-L-lysine <=> UDPMurNAc(oyl-L-Ala-D-gamma-Glu-L-Lys-D-Ala-D-Ala). ATP + UDP-N-acetylmuramoyl-L-alanyl-gamma-D-glutamyl-L-lysine + D-Alanyl-D-alanine <=> ADP + Orthophosphate + UDPMurNAc(oyl-L-Ala-D-gamma-Glu-L-Lys-D-Ala-D-Ala) (R04573, EC 6.3.2.10). Catalysed by UDP-N-acetylmuramoyl-tripeptide--D-alanyl-D-alanine ligase: BWP33_05750.
- MurAc(oyl-L-Ala-D-gamma-Glu-L-Lys-D-Ala-D-Ala)-diphospho-undecaprenol <=> Undecaprenyl-diphospho-N-acetylmuramoyl-(N-acetylglucosamine)-L-alanyl-gamma-D-glutamyl-L-lysyl-D-alanyl-D-alanine. MurAc(oyl-L-Ala-D-gamma-Glu-L-Lys-D-Ala-D-Ala)-diphospho-undecaprenol + UDP-N-acetyl-alpha-D-glucosamine <=> Undecaprenyl-diphospho-N-acetylmuramoyl-(N-acetylglucosamine)-L-alanyl-gamma-D-glutamyl-L-lysyl-D-alanyl-D-alanine + UDP (R05662, EC 2.4.1.227). Catalysed by UDP-N-acetylglucosamine--N-acetylmuramyl-(pentapeptide) pyrophosphoryl-undecaprenol N-acetylglucosamine transferase: BWP33_05580.
- XTP <=> Xanthosine 5'-phosphate. XTP + H2O <=> Xanthosine 5'-phosphate + Diphosphate (R02720, EC 3.6.1.66). Catalysed by XTP/dITP diphosphohydrolase: BWP33_07895.
- Pantetheine <=> Pantetheine 4'-phosphate. ATP + Pantetheine <=> ADP + Pantetheine 4'-phosphate (R02971, EC 2.7.1.33). Catalysed by biotin---[acetyl-CoA-carboxylase] ligase / type III pantothenate kinase: BWP33_05190.
- 3-Mercaptolactate <=> Mercaptopyruvate. 3-Mercaptolactate + NAD+ <=> Mercaptopyruvate + NADH + H+ (R03104, EC 1.1.1.27). Catalysed by L-lactate dehydrogenase: BWP33_03510.
- UDP-N-acetylmuramoyl-L-alanine <=> UDP-N-acetylmuramate. ATP + UDP-N-acetylmuramate + L-Alanine <=> ADP + Orthophosphate + UDP-N-acetylmuramoyl-L-alanine (R03193, EC 6.3.2.8). Catalysed by UDP-N-acetylmuramate--alanine ligase: BWP33_01180.
- 4-Trimethylammoniobutanal <=> 4-Trimethylammoniobutanoate. 4-Trimethylammoniobutanal + NAD+ + H2O <=> 4-Trimethylammoniobutanoate + NADH + H+ (R03283, EC 1.2.1.3). Catalysed by aldehyde dehydrogenase (NAD+): BWP33_08135.
- 2',3'-Cyclic AMP <=> 3'-AMP. 2',3'-Cyclic AMP + H2O <=> 3'-AMP (R03537, EC 3.1.4.16). Catalysed by 2',3'-cyclic-nucleotide 2'-phosphodiesterase / 3'-nucleotidase: BWP33_01545.
- 3'-AMP <=> Adenosine. 3'-AMP + H2O <=> Adenosine + Orthophosphate (R01562, EC 3.1.3.6). Catalysed by 2',3'-cyclic-nucleotide 2'-phosphodiesterase / 3'-nucleotidase: BWP33_01545; 5'/3'-nucleotidase: BWP33_07995.
- 2',3'-Cyclic UMP <=> 3'-UMP. 2',3'-Cyclic UMP + H2O <=> 3'-UMP (R03538, EC 3.1.4.16). Catalysed by 2',3'-cyclic-nucleotide 2'-phosphodiesterase / 3'-nucleotidase: BWP33_01545.
- 3'-UMP <=> Uridine. 3'-UMP + H2O <=> Uridine + Orthophosphate (R01877, EC 3.1.3.6). Catalysed by 2',3'-cyclic-nucleotide 2'-phosphodiesterase / 3'-nucleotidase: BWP33_01545; 5'/3'-nucleotidase: BWP33_07995.
- Carbamate <=> Carbamoyl phosphate. ATP + Carbamate <=> ADP + Carbamoyl phosphate (R01395, EC 6.3.5.5). Catalysed by carbamoyl-phosphate synthase large subunit: carB; carbamoyl-phosphate synthase small subunit: BWP33_06525.
- Linoleate <=> Phosphatidylcholine. Phosphatidylcholine + H2O <=> 1-Acyl-sn-glycero-3-phosphocholine + Linoleate (R07064, EC 3.1.1.4). Catalysed by phospholipase A1/A2: BWP33_09920.
- Glutaminyl-tRNA <=> L-Glutamine. ATP + L-Glutamine + tRNA(Gln) <=> AMP + Diphosphate + Glutaminyl-tRNA (R03652, EC 6.1.1.18). Catalysed by glutaminyl-tRNA synthetase: BWP33_08040.
- Phylloquinone <=> Phylloquinol. Phylloquinone + NADH + H+ <=> Phylloquinol + NAD+ (R03816, EC 1.6.5.2). Catalysed by NAD(P)H dehydrogenase (quinone): BWP33_10875.
- Glutaminyl-tRNA <=> L-Glutamyl-tRNA(Gln). Glutaminyl-tRNA + L-Glutamate + Orthophosphate + ADP <=> L-Glutamyl-tRNA(Gln) + L-Glutamine + ATP + H2O (R03905, EC 6.3.5.7). Catalysed by aspartyl-tRNA(Asn)/glutamyl-tRNA(Gln) amidotransferase subunit A: BWP33_06000; aspartyl-tRNA(Asn)/glutamyl-tRNA(Gln) amidotransferase subunit B: gatB (BWP33_06015); aspartyl-tRNA(Asn)/glutamyl-tRNA(Gln) amidotransferase subunit C: BWP33_06035.
- 2',3'-Cyclic CMP <=> 3'-CMP. 2',3'-Cyclic CMP + H2O <=> 3'-CMP (R03929, EC 3.1.4.16). Catalysed by 2',3'-cyclic-nucleotide 2'-phosphodiesterase / 3'-nucleotidase: BWP33_01545.
- 3'-CMP <=> Cytidine. 3'-CMP + H2O <=> Cytidine + Orthophosphate (R02370, EC 3.1.3.6). Catalysed by 2',3'-cyclic-nucleotide 2'-phosphodiesterase / 3'-nucleotidase: BWP33_01545; 5'/3'-nucleotidase: BWP33_07995.
- 5-Hydroxyindoleacetaldehyde <=> 5-Hydroxyindoleacetate. 5-Hydroxyindoleacetaldehyde + NAD+ + H2O <=> 5-Hydroxyindoleacetate + H+ + NADH (R04903, EC 1.2.1.3). Catalysed by aldehyde dehydrogenase (NAD+): BWP33_08135.
- L-Selenocystathionine <=> Selenohomocysteine. L-Selenocystathionine + H2O <=> Selenohomocysteine + Ammonia + Pyruvate (R04941, EC 4.4.1.13). Catalysed by cysteine-S-conjugate beta-lyase: BWP33_10625.
- Selenohomocysteine <=> L-Selenomethionine. Selenohomocysteine + 5-Methyltetrahydropteroyltri-L-glutamate <=> L-Selenomethionine + Tetrahydropteroyltri-L-glutamate (R09365, EC 2.1.1.14). Catalysed by 5-methyltetrahydropteroyltriglutamate--homocysteine methyltransferase: BWP33_10975.
- L-Selenomethionine <=> Selenomethionyl-tRNA(Met). ATP + L-Selenomethionine + tRNA(Met) <=> AMP + Diphosphate + Selenomethionyl-tRNA(Met) (R04773, EC 6.1.1.10). Catalysed by methionyl-tRNA synthetase: BWP33_01095.
- 2',3'-Cyclic GMP <=> Guanosine 3'-phosphate. 2',3'-Cyclic GMP + H2O <=> Guanosine 3'-phosphate (R05135, EC 3.1.4.16). Catalysed by 2',3'-cyclic-nucleotide 2'-phosphodiesterase / 3'-nucleotidase: BWP33_01545.
- Guanosine 3'-phosphate <=> Guanosine. Guanosine 3'-phosphate + H2O <=> Guanosine + Orthophosphate (R02148, EC 3.1.3.6). Catalysed by 2',3'-cyclic-nucleotide 2'-phosphodiesterase / 3'-nucleotidase: BWP33_01545; 5'/3'-nucleotidase: BWP33_07995.
- trans-3-Chloroacrylic acid <=> trans-3-Chloroallyl aldehyde. trans-3-Chloroallyl aldehyde + H2O <=> trans-3-Chloroacrylic acid + 2 H+ (R05237, EC 1.2.1.3). Catalysed by aldehyde dehydrogenase (NAD+): BWP33_08135.
- trans-3-Chloroallyl aldehyde <=> trans-3-Chloro-2-propene-1-ol. trans-3-Chloro-2-propene-1-ol + NAD+ <=> trans-3-Chloroallyl aldehyde + NADH + H+ (R05233, EC 1.1.1.1). Catalysed by S-(hydroxymethyl)glutathione dehydrogenase / alcohol dehydrogenase: BWP33_09915.
- cis-3-Chloroacrylic acid <=> cis-3-Chloroallyl aldehyde. cis-3-Chloroallyl aldehyde + H2O <=> cis-3-Chloroacrylic acid + 2 H+ (R05238, EC 1.2.1.3). Catalysed by aldehyde dehydrogenase (NAD+): BWP33_08135.
- cis-3-Chloroallyl aldehyde <=> cis-3-Chloro-2-propene-1-ol. cis-3-Chloro-2-propene-1-ol + NAD+ <=> cis-3-Chloroallyl aldehyde + NADH + H+ (R05234, EC 1.1.1.1). Catalysed by S-(hydroxymethyl)glutathione dehydrogenase / alcohol dehydrogenase: BWP33_09915.
- Chloroacetic acid <=> Chloroacetaldehyde. Chloroacetaldehyde + NAD+ + H2O <=> Chloroacetic acid + NADH + H+ (R05286, EC 1.2.1.3). Catalysed by aldehyde dehydrogenase (NAD+): BWP33_08135.
- 1-(1-Alkenyl)-sn-glycero-3-phosphoethanolamine <=> O-1-Alk-1-enyl-2-acyl-sn-glycero-3-phosphoethanolamine. O-1-Alk-1-enyl-2-acyl-sn-glycero-3-phosphoethanolamine + H2O <=> 1-(1-Alkenyl)-sn-glycero-3-phosphoethanolamine + Carboxylate (R07379, EC 3.1.1.4). Catalysed by phospholipase A1/A2: BWP33_09920.
- Propan-2-ol <=> Acetone. Propan-2-ol + NAD+ <=> Acetone + NADH + H+ (R10703, EC 1.1.1.-). Catalysed by alcohol dehydrogenase: BWP33_03215.
- Propane-1,2-diol <=> Hydroxyacetone. Propane-1,2-diol + NAD+ <=> Hydroxyacetone + NADH + H+ (R10717, EC 1.1.1.6). Catalysed by glycerol dehydrogenase: BWP33_11910.
- L-Allothreonine <=> L-2-Amino-3-oxobutanoic acid. L-Allothreonine + NADP+ <=> L-2-Amino-3-oxobutanoic acid + NADPH + H+ (R10851, EC 1.1.1.381). Catalysed by 3-hydroxy acid dehydrogenase / malonic semialdehyde reductase: BWP33_04495.
- (S)-2-Aminobutanoate <=> 2-Oxobutanoate. (S)-2-Aminobutanoate + 2-Oxoglutarate <=> 2-Oxobutanoate + L-Glutamate (R10991, EC 2.6.1.42). Catalysed by branched-chain amino acid aminotransferase: BWP33_09315.
- (S)-2-Aminobutanoate <=> gamma-L-Glutamyl-L-2-aminobutyrate. ATP + L-Glutamate + (S)-2-Aminobutanoate <=> ADP + Orthophosphate + gamma-L-Glutamyl-L-2-aminobutyrate (R10993, EC 6.3.2.2). Catalysed by glutamate---cysteine ligase: BWP33_01740.
- gamma-L-Glutamyl-L-2-aminobutyrate <=> Ophthalmate. ATP + gamma-L-Glutamyl-L-2-aminobutyrate + Glycine <=> ADP + Orthophosphate + Ophthalmate (R10994, EC 6.3.2.3). Catalysed by glutathione synthase: BWP33_05305.
- H. pylori KDO2-lipid IVA <=> Stearoyl-KDO2-lipid IVA. Octadecanoyl-[acyl-carrier protein] + H. pylori KDO2-lipid IVA <=> Stearoyl-KDO2-lipid IVA + Acyl-carrier protein (R12193, EC 2.3.1.-). Catalysed by Kdo2-lipid IVA lauroyltransferase/acyltransferase: BWP33_06940, BWP33_07915.
- Acyl-[acyl-carrier protein] <=> Acyl phosphate. Acyl-[acyl-carrier protein] + Orthophosphate <=> Acyl phosphate + Acyl-carrier protein (R12240, EC 2.3.1.274). Catalysed by phosphate acyltransferase: BWP33_03230.
- Acyl-[acyl-carrier protein] + Malonyl-[acyl-carrier protein] <=> 3-Oxoacyl-[acyl-carrier protein] + CO2 + Acyl-carrier protein (R02768, EC 2.3.1.179, 2.3.1.41). Catalysed by 3-oxoacyl-[acyl-carrier-protein] synthase I: BWP33_09960; 3-oxoacyl-[acyl-carrier-protein] synthase II: BWP33_04480, BWP33_09945.

[Other genes on the map]
- BWP33_02525: cytochrome c oxidase, cbb3-type subunit I [K00404; EC 7.1.1.9]
- BWP33_02530: cytochrome-c oxidase, cbb3-type subunit II [K00405]
- BWP33_02540: cytochrome-c oxidase, cbb3-type subunit III [K00406]
- BWP33_02535: cytochrome C oxidase subunit IV [K00407]
- BWP33_01260: ubiquinol-cytochrome c reductase iron-sulfur subunit [K00411; EC 7.1.1.8]
- BWP33_01265: cytochrome b [K00412]
- BWP33_01270: cytochrome c1 [K00413]
- BWP33_06985: F0F1 ATP synthase subunit A [K02108]
- BWP33_06995: F0F1 ATP synthase subunit B [K02109]
- BWP33_06990: F0F1 ATP synthase subunit C [K02110]
- BWP33_07005: ATP synthase subunit alpha [K02111; EC 7.1.2.2, 7.2.2.1]
- BWP33_07015: ATP synthase subunit beta [K02112; EC 7.1.2.2, 7.2.2.1]
- BWP33_07000: F0F1 ATP synthase subunit delta [K02113]
- BWP33_07020: F0F1 ATP synthase subunit epsilon [K02114]
- BWP33_07010: F0F1 ATP synthase subunit gamma [K02115]
- BWP33_11360: lipopolysaccharide heptosyltransferase I [K02841; EC 2.4.99.23]
- BWP33_10265: lipopolysaccharide heptosyltransferase II [K02843; EC 2.4.99.24]
- BWP33_05775: cell division protein FtsI [K03587; EC 3.4.16.4]
- BWP33_10480: peptidase [K05366; EC 2.4.99.28, 3.4.16.4]
- BWP33_06055: penicillin-binding protein 2 [K05515; EC 3.4.16.4]
- BWP33_06455: peptidase [K07258; EC 3.4.16.4]

The pathway described above: Metabolic pathways - Simonsiella muelleri
KEGG pathway smur01100

[Modules complete in this genome]
- Valine/isoleucine biosynthesis, pyruvate => valine / 2-oxobutanoate => isoleucine (M00019)
- Cysteine biosynthesis, serine => cysteine (M00021)
- Shikimate pathway, phosphoenolpyruvate + erythrose-4P => chorismate (M00022)
- Phenylalanine biosynthesis, chorismate => phenylpyruvate => phenylalanine (M00024)
- Tyrosine biosynthesis, chorismate => HPP => tyrosine (M00025)
- Tetrahydrofolate biosynthesis, GTP => THF (M00126)
- De novo purine biosynthesis, PRPP + glutamine => IMP (M00048)
- Adenine ribonucleotide biosynthesis, IMP => ADP,ATP (M00049)
- Guanine ribonucleotide biosynthesis, IMP => GDP,GTP (M00050)
- Pyrimidine ribonucleotide biosynthesis, UMP => UDP/UTP,CDP/CTP (M00052)
- Cytochrome c oxidase, cbb3-type (M00156)
- Deoxyribonucleotide biosynthesis, ADP/GDP/CDP/UDP => dATP/dGTP/dCTP/dUTP (M00053)
- beta-Oxidation, acyl-CoA synthesis (M00086)
- CMP-KDO biosynthesis, ribulose-5P => CMP-KDO (M00063)
- ADP-LDmanHep biosynthesis, sedoheptulose-7P => ADP-LDmanHep (M00064)
- C1-unit interconversion, prokaryotes (M00140)
- NADH:quinone oxidoreductase, prokaryotes (M00144)
- Succinate dehydrogenase, prokaryotes (M00149)
- Citrate cycle, first carbon oxidation, oxaloacetate => 2-oxoglutarate (M00010)
- Glycolysis, core module involving three-carbon compounds (M00002)
- Pentose phosphate pathway (Pentose phosphate cycle) (M00004)
- PRPP biosynthesis, ribose-5P => PRPP (M00005)
- Pentose phosphate pathway, oxidative phase, glucose-6P => ribulose-5P (M00006)
- Glutathione biosynthesis, glutamate => glutathione (M00118)
- Pentose phosphate pathway, non-oxidative phase, fructose-6P => ribose-5P (M00007)
- Proline biosynthesis, glutamate => proline (M00015)
- Lysine biosynthesis, succinyl-DAP pathway, aspartate => lysine (M00016)
- Threonine biosynthesis, aspartate => homoserine => threonine (M00018)
- Coenzyme A biosynthesis, pantothenate => CoA (M00120)
- Heme biosynthesis, plants and bacteria, glutamate => heme (M00121)
- Cytochrome bc1 complex respiratory unit (M00151)
- Isoleucine biosynthesis, threonine => 2-oxobutanoate => isoleucine (M00570)
- Pimeloyl-ACP biosynthesis, BioC-BioH pathway, malonyl-ACP => pimeloyl-ACP (M00572)
- F-type ATPase, prokaryotes and chloroplasts (M00157)
- Phosphate acetyltransferase-acetate kinase pathway, acetyl-CoA => acetate (M00579)
- Leucine biosynthesis, 2-oxoisovalerate => 2-oxoisocaproate (M00432)
- Fatty acid biosynthesis, initiation (M00082)
- Fatty acid biosynthesis, elongation (M00083)
- CAM (Crassulacean acid metabolism), dark (M00168)
- Pyruvate oxidation, pyruvate => acetyl-CoA (M00307)
- Arginine biosynthesis, ornithine => arginine (M00844)
- dTDP-L-Rha biosynthesis, Glc-1P => dTDP-L-Rha (M00793)
- Lipoic acid biosynthesis, plants and bacteria, octanoyl-ACP => dihydrolipoyl-E2/H (M00881)
- Molybdenum cofactor biosynthesis, GTP => molybdenum cofactor (M00880)
- Pyrimidine deoxyribonucleotide biosynthesis, UDP => dTTP (M00938)
- CMP-Neu5Ac biosynthesis, bacteria, UDP-GlcNAc => CMP-Neu5Ac (M00922)
- Proline degradation, proline => glutamate (M00970)
- PreQ1 biosynthesis, GTP => 7-Aminomethyl-7-deazaguanine (M00988)
- UDP-MurNAc biosynthesis, anhMurNAc => UDP-MurNAc (M00996)
- UDP-Galf biosynthesis, UDP-Glc => UDP-Galf (M01004)
- Methylcitrate cycle (M00982)

[Related pathways]
- Glycolysis / Gluconeogenesis; Citrate cycle (TCA cycle); Pentose phosphate pathway; Pentose and glucuronate interconversions; Fructose and mannose metabolism; Galactose metabolism; Fatty acid biosynthesis; Fatty acid degradation; Ubiquinone and other terpenoid-quinone biosynthesis; Oxidative phosphorylation; Arginine biosynthesis; Purine metabolism; Pyrimidine metabolism; Alanine, aspartate and glutamate metabolism; Glycine, serine and threonine metabolism; Monobactam biosynthesis; Cysteine and methionine metabolism; Valine, leucine and isoleucine degradation; Valine, leucine and isoleucine biosynthesis; Lysine biosynthesis; Lysine degradation; Arginine and proline metabolism; Carbapenem biosynthesis; Tyrosine metabolism; Phenylalanine metabolism; Tryptophan metabolism; Phenylalanine, tyrosine and tryptophan biosynthesis; Novobiocin biosynthesis; beta-Alanine metabolism; Taurine and hypotaurine metabolism; Selenocompound metabolism; Cyanoamino acid metabolism; D-Amino acid metabolism; Glutathione metabolism; Starch and sucrose metabolism; Amino sugar and nucleotide sugar metabolism; Streptomycin biosynthesis; Polyketide sugar unit biosynthesis; Acarbose and validamycin biosynthesis; Lipopolysaccharide biosynthesis; O-Antigen nucleotide sugar biosynthesis; Exopolysaccharide biosynthesis; Peptidoglycan biosynthesis; Teichoic acid biosynthesis; Glycerolipid metabolism; Inositol phosphate metabolism; Glycerophospholipid metabolism; Ether lipid metabolism; alpha-Linolenic acid metabolism; Pyruvate metabolism; Chloroalkane and chloroalkene degradation; Naphthalene degradation; Glyoxylate and dicarboxylate metabolism; Propanoate metabolism; Butanoate metabolism; C5-Branched dibasic acid metabolism; One carbon pool by folate; Methane metabolism; Carbon fixation by Calvin cycle; Other carbon fixation pathways; Thiamine metabolism; Riboflavin metabolism; Vitamin B6 metabolism; Nicotinate and nicotinamide metabolism; Pantothenate and CoA biosynthesis; Biotin metabolism; Lipoic acid metabolism; Folate biosynthesis; Porphyrin metabolism; Terpenoid backbone biosynthesis; Carotenoid biosynthesis; Nitrogen metabolism; Sulfur metabolism; Biosynthesis of various plant secondary metabolites
